AGORA2 Bacillus thuringiensis BMB171: Methionine and cysteine metabolism
Organism: Bacillus thuringiensis BMB171
28 reactions and 34 genes.

1. 2-Hydroxy-3-keto-5-methylthiopentenyl-1-phosphate isomerase, EC 5.3.2.5
   2-Hydroxy-3-keto-5-methylthiopentenyl-1-phosphate -> 2,3-diketo-5-methylthio-1-phosphopentane  (cytosol)
   Genes: BMB171_RS20040
   MetaNetX MNXR20759

2. Acireductone Synthase (Homo Sapiens)
   2,3-diketo-5-methylthio-1-phosphopentane + H2O -> 1,2-Dihydroxy-5-(Methylthio)Pent-1-En-3-One + H+ + phosphate  (cytosol)
   Genes: BMB171_RS20045
   MetaNetX MNXR71471

3. Acireductone Dixoygenase 1 (Homo Sapiens)
   1,2-Dihydroxy-5-(Methylthio)Pent-1-En-3-One + O2 -> 2-keto-4-methylthiobutyrate + Formate + H+  (cytosol)
   Genes: BMB171_RS20055
   MetaNetX MNXR81721

4. 2-keto-4-methylthiobutyrate transamination, EC 2.6.1.5, 2.6.1.57
   2-keto-4-methylthiobutyrate + L-glutamate -> 2-Oxoglutarate + L-methionine  (cytosol)
   Genes: BMB171_RS20035
   KEGG R07396; MetaNetX MNXR95923

5. Methionine Adenosyltransferase, EC 2.5.1.6
   ATP + H2O + L-methionine -> S-Adenosyl-L-methionine + phosphate + Diphosphate  (cytosol)
   Genes: BMB171_RS23715
   Rhea 21083; KEGG R00177; MetaNetX MNXR101407

6. Methyltransferase, EC 2.1.1.-
   5 Methyltetrahydropteroyltri L glutamate + S-Adenosyl-L-homocysteine + H+ <-> S-Adenosyl-L-methionine + Tetrahydropteroyltri L glutamate  (cytosol)
   Genes: BMB171_RS19865
   MetaNetX MNXR29256

7. S-Adenosyl-L-methionine DNA cytosine-5--methyltransferase
   S-Adenosyl-L-methionine + DNA cytosine -> S-Adenosyl-L-homocysteine + DNA 5-methylcytosine + H+  (cytosol)
   Genes: BMB171_RS21815
   MetaNetX MNXR59724

8. S-adenosylhomocysteine nucleosidase reversible, EC 3.2.2.9
   S-Adenosyl-L-homocysteine + H2O <-> Adenine + S-Ribosyl-L-homocysteine  (cytosol)
   Genes: (BMB171_RS21810 or BMB171_RS14110 or BMB171_RS12430) and (BMB171_RS21810 or BMB171_RS14110 or BMB171_RS12430)
   MetaNetX MNXR579

9. S-ribosylhomocysteine cleavage enzyme, EC 4.4.1.21
   S-Ribosyl-L-homocysteine -> 4,5-dihydroxy-2,3-pentanedione + L-homocysteine  (cytosol)
   Genes: BMB171_RS23885
   MetaNetX MNXR4623

10. O-Acetyl-L-homoserine acetate-lyase, EC 2.5.1.49
   O-Acetyl-L-homoserine + Reduced thioredoxin + thiosulfate(2-) <-> Acetate + H+ + L-homocysteine + Sulfite + Oxidized thioredoxin  (cytosol)
   Genes: BMB171_RS27000 or BMB171_RS21230
   MetaNetX MNXR93985

11. cysteine synthase (Thiosulfate), EC 2.5.1.47
   O-Acetyl-L-serine + Reduced thioredoxin + thiosulfate(2-) <-> Acetate + L-cysteine + H+ + Sulfite + Oxidized thioredoxin  (cytosol)
   Genes: BMB171_RS09065 or BMB171_RS00365
   MetaNetX MNXR82091

12. Cysteine Desulfhydrase, EC 4.4.1.1
   L-cysteine + H2O -> Hydrogen sulfide + Ammonium + Pyruvate  (cytosol)
   Genes: BMB171_RS21800 or (BMB171_RS21235 or BMB171_RS24495)
   MetaNetX MNXR82085

13. O-acetylhomoserine (thiol)-lyase, EC 2.5.1.49
   O-Acetyl-L-homoserine + Hydrogen sulfide -> Acetate + H+ + L-homocysteine  (cytosol)
   Genes: 714359.3.5343.peg
   MetaNetX MNXR30666

14. Cystathionine Beta-Synthase, EC 4.2.1.22
   L-homocysteine + L-serine -> L-cystathionine + H2O  (cytosol)
   Genes: 714359.3.1735_5.peg or 714359.3.4322_8.peg or 714359.3.66_5.peg
   Rhea 10115; KEGG R01290; MetaNetX MNXR97019

15. Cystathionine G-Lyase, EC 4.4.1.1
   L-cystathionine + H2O -> 2-Oxobutanoate + L-cysteine + Ammonium  (cytosol)
   Genes: BMB171_RS21800
   Rhea 14008; KEGG R01001; MetaNetX MNXR97012

16. O-Acetyl-L-homoserine succinate-lyase (adding cysteine), EC 2.5.1.48
   O-Acetyl-L-homoserine + L-cysteine -> Acetate + L-cystathionine + H+  (cytosol)
   Genes: 714359.3.4203.peg
   MetaNetX MNXR79604

17. O-succinylhomoserine lyase reversible, EC 4.2.99.9
   L-cysteine + O-Succinyl-L-homoserine <-> L-cystathionine + H+ + Succinate  (cytosol)
   Genes: BMB171_RS21230
   MetaNetX MNXR15065

18. Methionine Synthase, EC 2.1.1.13
   5-Methyltetrahydrofolate + L-homocysteine -> H+ + L-methionine + 5,6,7,8-Tetrahydrofolate  (cytosol)
   Genes: 714359.3.4201.peg
   Rhea 11175; KEGG R00946; MetaNetX MNXR101481

19. L-methionine-S-oxide reductase, reversible, EC 1.8.4.13, 1.8.4.14
   L-Methionine Sulfoxide + Reduced thioredoxin <-> H2O + L-methionine + Oxidized thioredoxin  (cytosol)
   Genes: BMB171_RS09120 or BMB171_RS27150
   MetaNetX MNXR83306

20. 5 methyltetrahydropteroyltriglutamate homocysteine S methyltransferase, EC 2.1.1.14
   5 Methyltetrahydropteroyltri L glutamate + L-homocysteine -> L-methionine + Tetrahydropteroyltri L glutamate  (cytosol)
   Genes: 714359.3.3929_18.peg
   MetaNetX MNXR7613

21. cysteine synthase, EC 2.5.1.47
   O-Acetyl-L-serine + Hydrogen sulfide -> Acetate + L-cysteine + H+  (cytosol)
   Genes: 714359.3.1735_5.peg or 714359.3.4322_8.peg or 714359.3.66_5.peg
   MetaNetX MNXR30965

22. O-succinylhomoserine lyase (H2S), irreversible, EC 4.2.99.9
   Hydrogen sulfide + O-Succinyl-L-homoserine -> H+ + L-homocysteine + Succinate  (cytosol)
   Genes: BMB171_RS27000
   MetaNetX MNXR32404

23. homoserine O-trans-acetylase, EC 2.3.1.31
   Acetyl-CoA + L-homoserine <-> O-Acetyl-L-homoserine + CoA  (cytosol)
   Genes: 714359.3.4675.peg
   MetaNetX MNXR3046

24. homoserine O-succinyltransferase, EC 2.3.1.46
   L-homoserine + Succinyl-CoA -> CoA + O-Succinyl-L-homoserine  (cytosol)
   Genes: 714359.3.5342.peg
   MetaNetX MNXR3051

25. O-succinylhomoserine lyase (elimination)
   H2O + O-Succinyl-L-homoserine -> 2-Oxobutanoate + H+ + Ammonium + Succinate  (cytosol)
   Genes: BMB171_RS21230

26. RE3009C
   Phosphoadenosine phosphosulfate + Reduced thioredoxin -> 2 H+ + adenosine 3,5-bismonophosphate(4-) + Sulfite + Oxidized thioredoxin  (cytosol)
   Genes: BMB171_RS07185 and BMB171_RS07185
   MetaNetX MNXR83571

27. Serine acetyltransferase (EC 2.3.1.30)
   Acetyl-CoA + L-serine -> O-Acetyl-L-serine + CoA  (cytosol)
   Genes: 714359.3.3905_3.peg or 714359.3.89_1.peg
   MetaNetX MNXR4808

28. L-Serine Ammonia-Lyase Ec:4.3.1.17
   L-serine -> Ammonium + Pyruvate  (cytosol)
   Genes: BMB171_RS20560 and BMB171_RS20555
   MetaNetX MNXR84190

Genes: BMB171_RS19865, BMB171_RS21810, BMB171_RS14110, BMB171_RS12430, 714359.3.5343.peg, BMB171_RS27000, BMB171_RS21230, BMB171_RS21815, BMB171_RS21800, BMB171_RS21235, BMB171_RS24495, 714359.3.1735_5.peg, 714359.3.4322_8.peg, 714359.3.66_5.peg, BMB171_RS09065, BMB171_RS00365, BMB171_RS20055, BMB171_RS20045, BMB171_RS20040, 714359.3.4675.peg, 714359.3.5342.peg, BMB171_RS23715, 714359.3.4203.peg, 714359.3.4201.peg, BMB171_RS09120, BMB171_RS27150, 714359.3.3929_18.peg, BMB171_RS07185, BMB171_RS23885, 714359.3.3905_3.peg, 714359.3.89_1.peg, BMB171_RS20035, BMB171_RS20560, BMB171_RS20555